One subsystem of Path2Models BMID000000142558, a genome-scale metabolic model of Bacillus amyloliquefaciens IT-45: 19 reactions and 12 genes.
The model assigns no subsystems; reactions are grouped by the KEGG pathway of their KEGG reaction, so a group may be only a fragment of its pathway. Arrows are two-way because the pipeline did not curate directions.

reaction | equation | compartment | EC | gene rule | PMID
(S)-3-Hydroxybutanoyl-CoA:NAD+ oxidoreductase | H(+) + NADH(2-) + acetoacetyl-CoA(4-) ⇌ (S)-3-hydroxybutanoyl-CoA(4-) + NAD(+) | intracellular | 1.1.1.157, 1.1.1.211, 1.1.1.35 | KSO_004185 or KSO_008175 | -
(S)-3-Hydroxybutanoyl-CoA hydro-lyase | H2O + crotonoyl-CoA(4-) ⇌ (S)-3-hydroxybutanoyl-CoA(4-) | intracellular | 4.2.1.-, 4.2.1.116, 4.2.1.17, 4.2.1.55 | KSO_006250 | -
(S)-hydroxyhexanoyl-CoA:NAD+ oxidoreductase | H(+) + NADH(2-) + 3-oxohexanoyl-CoA ⇌ (S)-3-hydroxyhexanoyl-CoA + NAD(+) | intracellular | 1.1.1.211, 1.1.1.35 | KSO_004185 | -
(S)-Hydroxyhexanoyl-CoA hydro-lyase | H2O + trans-hex-2-enoyl-CoA ⇌ (S)-3-hydroxyhexanoyl-CoA | intracellular | 4.2.1.-, 4.2.1.17, 4.2.1.74 | KSO_006250 | -
(S)-hydroxyoctanoyl-CoA:NAD+ oxidoreductase | H(+) + NADH(2-) + 3-oxooctanoyl-CoA ⇌ (S)-3-hydroxyoctanoyl-CoA + NAD(+) | intracellular | 1.1.1.211, 1.1.1.35 | KSO_004185 | -
(S)-Hydroxyoctanoyl-CoA hydro-lyase | H2O + trans-oct-2-enoyl-CoA ⇌ (S)-3-hydroxyoctanoyl-CoA | intracellular | 4.2.1.17, 4.2.1.74 | KSO_006250 | -
(S)-hydroxydecanoyl-CoA:NAD+ oxidoreductase | H(+) + NADH(2-) + 3-oxodecanoyl-CoA ⇌ (S)-3-hydroxydecanoyl-CoA + NAD(+) | intracellular | 1.1.1.211, 1.1.1.35 | KSO_004185 | -
(S)-Hydroxydecanoyl-CoA hydro-lyase | H2O + trans-dec-2-enoyl-CoA ⇌ (S)-3-hydroxydecanoyl-CoA | intracellular | 4.2.1.17, 4.2.1.74 | KSO_006250 | -
(S)-3-hydroxydodecanoyl-CoA:NAD+ oxidoreductase | H(+) + NADH(2-) + 3-oxolauroyl-CoA ⇌ (S)-3-hydroxylauroyl-CoA + NAD(+) | intracellular | 1.1.1.211, 1.1.1.35 | KSO_004185 | -
(S)-3-Hydroxydodecanoyl-CoA hydro-lyase | H2O + trans-dodec-2-enoyl-CoA(4-) ⇌ (S)-3-hydroxylauroyl-CoA | intracellular | 4.2.1.17, 4.2.1.74 | KSO_006250 | -
primary_alcohol:NAD+ oxidoreductase | H(+) + NADH(2-) + aldehyde ⇌ NAD(+) + a primary alcohol | intracellular | 1.1.1.1, 1.1.1.71 | KSO_010635 or KSO_016805 or KSO_017895 | -
(S)-3-Hydroxytetradecanoyl-CoA:NAD+ oxidoreductase | H(+) + NADH(2-) + 3-oxotetradecanoyl-CoA ⇌ (S)-3-hydroxytetradecanoyl-CoA + NAD(+) | intracellular | 1.1.1.211, 1.1.1.35 | KSO_004185 | -
(S)-3-Hydroxytetradecanoyl-CoA hydro-lyase | H2O + trans-tetradec-2-enoyl-CoA ⇌ (S)-3-hydroxytetradecanoyl-CoA | intracellular | 4.2.1.17, 4.2.1.74 | KSO_006250 | -
(S)-3-Hydroxyhexadecanoyl-CoA:NAD+ oxidoreductase | H(+) + NADH(2-) + 3-oxopalmitoyl-CoA(4-) ⇌ NAD(+) + (S)-3-hydroxypalmitoyl-CoA | intracellular | 1.1.1.211, 1.1.1.35 | KSO_004185 | -
(S)-3-Hydroxyhexadecanoyl-CoA hydro-lyase | H2O + (E)-hexadec-2-enoyl-CoA ⇌ (S)-3-hydroxypalmitoyl-CoA | intracellular | 4.2.1.17, 4.2.1.74 | KSO_006250 | -
butanoyl-CoA:acetyl-CoA C-butanoyltransferase | CoA + 3-oxohexanoyl-CoA ⇌ acetyl-CoA(4-) + butanoyl-CoA | intracellular | 2.3.1.155, 2.3.1.16, 2.3.1.9 | KSO_008170 or KSO_014590 | -
Acetyl-CoA:acetyl-CoA C-acetyltransferase | CoA + acetoacetyl-CoA(4-) ⇌ 2 acetyl-CoA(4-) | intracellular | 2.3.1.16, 2.3.1.9 | KSO_008170 or KSO_014590 | -
Fatty acid,reduced-flaboprotein:oxygen oxidoreductase (RH-hydroxylating or -epoxidizing) | 2-hydroxy fatty acid + H2O + an oxidized flavoprotein ⇌ a reduced flavoprotein + dioxygen + fatty acid anion | intracellular | 1.14.14.1 | KSO_007250 or KSO_016080 | -
Palmitate:CoA ligase (AMP-forming) | diphosphate(3-) + AMP + palmitoyl-CoA ⇌ palmitate + CoA + ATP | intracellular | 6.2.1.12, 6.2.1.3 | KSO_006240 or KSO_014625 | -

Genes: KSO_004185, KSO_008175, KSO_006250, KSO_008170, KSO_014590, KSO_010635, KSO_016805, KSO_017895, KSO_007250, KSO_016080, KSO_006240, KSO_014625

Subsystem: Fatty acid degradation